One subsystem of bin27.fa_assembly.RAST.mdl (vicru93/Community-scale-metabolic-modelling-in-AD), a genome-scale metabolic model of an organism or community that the file does not name: 38 reactions and 51 genes.
The model file names no subsystems; reactions are grouped by the subsystem or pathway that their identifiers have in BiGG, VMH, KEGG or MetaCyc, so a group may be only a fragment of its pathway.

1. N6-(1,2-dicarboxyethyl)AMP AMP-lyase (fumarate-forming), EC 4.3.2.2
   Adenylosuccinate <-> AMP + Fumarate  (cytosol)
   Genes: bin27.fa_assembly.RAST.CDS.2745 or bin27.fa_assembly.RAST.CDS.2745

2. 1-(5'-Phosphoribosyl)-5-amino-4-(N-succinocarboxamide)-imidazole AMP-lyase, EC 4.3.2.2
   SAICAR <-> H+ + Fumarate + AICAR  (cytosol)
   Genes: bin27.fa_assembly.RAST.CDS.2745

3. 1-(5'-Phosphoribosyl)-5-amino-4-imidazolecarboxamide:pyrophosphate phosphoribosyltransferase, EC 2.4.2.7
   PPi + H+ + AICAR <-> PRPP + 5-Amino-4-imidazolecarboxyamide  (cytosol)
   Genes: bin27.fa_assembly.RAST.CDS.2249 and bin27.fa_assembly.RAST.CDS.2249_mRNA

4. AMP:diphosphate phospho-D-ribosyltransferase, EC 2.4.2.7, 2.4.2.8
   PRPP + Adenine -> PPi + AMP + H+  (cytosol)
   Genes: bin27.fa_assembly.RAST.CDS.2249 and bin27.fa_assembly.RAST.CDS.2249_mRNA

5. 5-phosphoribosylamine:diphosphate phospho-alpha-D-ribosyltransferase (glutamate-amidating), EC 2.4.2.14
   H2O + L-Glutamine + PRPP -> PPi + L-Glutamate + H+ + 5-Phosphoribosylamine  (cytosol)
   Genes: bin27.fa_assembly.RAST.CDS.3011 and bin27.fa_assembly.RAST.CDS.3011_mRNA

6. 5-Phospho-D-ribosylamine:glycine ligase (ADP-forming), EC 6.3.4.13
   ATP + Glycine + 5-Phosphoribosylamine -> ADP + Phosphate + H+ + GAR  (cytosol)
   Genes: bin27.fa_assembly.RAST.CDS.1711_mRNA and bin27.fa_assembly.RAST.CDS.1711

7. 10-Formyltetrahydrofolate:5'-phosphoribosylglycinamide formyltransferase, EC 2.1.2.2
   10-Formyltetrahydrofolate + GAR <-> H+ + Tetrahydrofolate + N-Formyl-GAR  (cytosol)
   Genes: bin27.fa_assembly.RAST.CDS.2971_mRNA and bin27.fa_assembly.RAST.CDS.2971

8. 5'-Phosphoribosylformylglycinamide:L-glutamine amido-ligase (ADP-forming), EC 6.3.5.3
   H2O + ATP + L-Glutamine + N-Formyl-GAR -> ADP + Phosphate + L-Glutamate + H+ + 5'-Phosphoribosylformylglycinamidine  (cytosol)
   Genes: bin27.fa_assembly.RAST.CDS.613_mRNA and bin27.fa_assembly.RAST.CDS.612 and bin27.fa_assembly.RAST.CDS.1771 and bin27.fa_assembly.RAST.CDS.611 and bin27.fa_assembly.RAST.CDS.613 and bin27.fa_assembly.RAST.CDS.3077 and bin27.fa_assembly.RAST.CDS.612_mRNA and bin27.fa_assembly.RAST.CDS.611_mRNA and bin27.fa_assembly.RAST.CDS.3077_mRNA

9. 2-(Formamido)-N1-(5-phosphoribosyl)acetamidine cyclo-ligase (ADP-forming), EC 6.3.3.1
   ATP + 5'-Phosphoribosylformylglycinamidine -> ADP + Phosphate + H+ + AIR  (cytosol)
   Genes: bin27.fa_assembly.RAST.CDS.1668_mRNA and bin27.fa_assembly.RAST.CDS.1668

10. 10-Formyltetrahydrofolate:5'-phosphoribosyl-5-amino-4-imidazolecarboxamide formyltransferase, EC 2.1.2.3
   10-Formyltetrahydrofolate + AICAR -> Tetrahydrofolate + FAICAR  (cytosol)

11. IMP 1,2-hydrolase (decyclizing), EC 3.5.4.10, 2.1.2.3
   H2O + IMP <-> FAICAR  (cytosol)
   Genes: bin27.fa_assembly.RAST.CDS.6

12. XTP pyrophosphohydrolase, EC 3.6.1.-, 3.6.1.66, 3.6.1.19
   H2O + XTP -> PPi + 2 H+ + XMP  (cytosol)
   Genes: bin27.fa_assembly.RAST.CDS.1062

13. Xanthosine-5'-phosphate:L-glutamine amido-ligase (AMP-forming), EC 6.3.5.2
   H2O + ATP + L-Glutamine + XMP -> PPi + AMP + L-Glutamate + 3 H+ + GMP  (cytosol)
   Genes: bin27.fa_assembly.RAST.CDS.1957 and bin27.fa_assembly.RAST.CDS.1957_mRNA

14. ATP:GMP phosphotransferase, EC 2.7.4.8
   ATP + H+ + GMP -> ADP + GDP  (cytosol)

15. ATP:adenylylsulfate 3'-phosphotransferase, EC 2.7.1.25
   ATP + APS -> ADP + 3-phosphoadenylylsulfate + H+  (cytosol)
   Genes: bin27.fa_assembly.RAST.CDS.1792 and bin27.fa_assembly.RAST.CDS.1792_mRNA

16. Inosine 5'-triphosphate pyrophosphohydrolase, EC 3.6.1.-, 3.6.1.8, 3.6.1.19
   H2O + ITP -> PPi + 2 H+ + IMP  (cytosol)
   Genes: bin27.fa_assembly.RAST.CDS.1062

17. AMP aminohydrolase, EC 3.5.4.6, 3.5.4.17
   NH3 + IMP -> H2O + AMP + H+  (cytosol)

18. ATP:AMP phosphotransferase, EC 2.7.4.3
   ATP + AMP + H+ <-> 2 ADP  (cytosol)
   Genes: bin27.fa_assembly.RAST.CDS.793_mRNA and bin27.fa_assembly.RAST.CDS.793

19. 2'-Deoxyguanosine 5'-triphosphate:oxydized-thioredoxin 2'-oxidoreductase, EC 1.17.4.2
   GTP + trdrd -> H2O + dGTP + trdox  (cytosol)
   Genes: bin27.fa_assembly.RAST.CDS.1250_mRNA and bin27.fa_assembly.RAST.CDS.1250

20. 5-carboxyamino-1-(5-phospho-D-ribosyl)imidazole carboxymutase, EC 5.4.99.18
   5-phosphoribosyl-5-carboxyaminoimidazole <-> 5'-Phosphoribosyl-4-carboxy-5-aminoimidazole  (cytosol)
   Genes: bin27.fa_assembly.RAST.CDS.1408 and bin27.fa_assembly.RAST.CDS.1408_mRNA

21. 1-(5-Phosphoribosyl)-5-amino-4-carboxyimidazole:L-aspartate ligase (ADP-forming), EC 6.3.2.6
   ATP + L-Aspartate + 5'-Phosphoribosyl-4-carboxy-5-aminoimidazole -> ADP + Phosphate + H+ + SAICAR  (cytosol)
   Genes: bin27.fa_assembly.RAST.CDS.2487_mRNA and bin27.fa_assembly.RAST.CDS.2486 and bin27.fa_assembly.RAST.CDS.2486_mRNA and bin27.fa_assembly.RAST.CDS.2487

22. ADPribose ribophosphohydrolase, EC 3.6.1.-, 3.6.1.13, 3.6.1.53, 3.6.1.21
   H2O + ADPribose -> AMP + 2 H+ + ribose-5-phosphate  (cytosol)
   Genes: bin27.fa_assembly.RAST.CDS.1338 and bin27.fa_assembly.RAST.CDS.1338_mRNA

23. ATP diphosphate-lyase (cyclizing; 3',5'-cyclic-AMP-forming), EC 4.6.1.1
   ATP -> PPi + H+ + cAMP  (cytosol)
   Genes: bin27.fa_assembly.RAST.CDS.532 and bin27.fa_assembly.RAST.CDS.532_mRNA

24. Adenosine 3',5'-phosphate 5'-nucleotidohydrolase, EC 3.1.4.17, 3.1.4.53
   H2O + cAMP <-> AMP + H+  (cytosol)
   Genes: bin27.fa_assembly.RAST.CDS.2615 and bin27.fa_assembly.RAST.CDS.2615_mRNA

25. ATP:dAMP phosphotransferase, EC 2.7.4.11, 2.7.4.3
   ATP + H+ + dAMP <-> ADP + dADP  (cytosol)
   Genes: bin27.fa_assembly.RAST.CDS.793_mRNA and bin27.fa_assembly.RAST.CDS.793

26. 2'-Deoxyguanosine 5'-diphosphate:oxidized-thioredoxin 2'-oxidoreductase, EC 1.17.4.1
   GDP + trdrd -> H2O + dGDP + trdox  (cytosol)
   Genes: bin27.fa_assembly.RAST.CDS.1536 and bin27.fa_assembly.RAST.CDS.1901

27. ATP:carbamate phosphotransferase, EC 2.7.2.2
   ATP + CO2 + NH3 <-> ADP + 2 H+ + Carbamoylphosphate  (cytosol)
   Genes: bin27.fa_assembly.RAST.CDS.2272 and bin27.fa_assembly.RAST.CDS.2272_mRNA

28. Guanine aminohydrolase, EC 3.5.4.3
   H2O + H+ + Guanine -> NH3 + XAN  (cytosol)
   Genes: bin27.fa_assembly.RAST.CDS.2634 and bin27.fa_assembly.RAST.CDS.2634_mRNA

29. hypoxanthine:NAD+ oxidoreductase, EC 1.17.1.4
   H2O + NAD + HYXN <-> NADH + H+ + XAN  (cytosol)
   Genes: bin27.fa_assembly.RAST.CDS.1956

30. xanthine:NAD+ oxidoreductase, EC 1.17.1.4, 1.1.1.204
   H2O + NAD + XAN -> NADH + H+ + Urate  (cytosol)
   Genes: bin27.fa_assembly.RAST.CDS.1956

31. 2'-Deoxyinosine-5'-triphosphate pyrophosphohydrolase, EC 3.6.1.-, 3.6.1.19
   H2O + dITP -> PPi + 2 H+ + dIMP  (cytosol)
   Genes: bin27.fa_assembly.RAST.CDS.1062

32. 2'-Deoxyadenosine 5'-triphosphate:oxydized-thioredoxin 2'-oxidoreductase, EC 1.17.4.2
   ATP + trdrd -> H2O + dATP + trdox  (cytosol)
   Genes: bin27.fa_assembly.RAST.CDS.1250_mRNA and bin27.fa_assembly.RAST.CDS.1250

33. rxn04457
   5-Hydroxy-2-oxo-4-ureido-2,5-dihydro-1H-imidazole-5-carboxylate -> CO2 + (R)-Allantoin  (cytosol)

34. ATP hydrolysis, EC 3.6.3.42, 3.6.3.27, 3.6.3.55, 3.6.3.22, 3.6.3.28, 3.6.4.11, 3.6.3.8, 3.6.3.26, 3.6.3.38, 3.6.3.48, 3.6.3.7, 3.6.3.3, 3.6.1.5, 3.6.3.43, 3.6.4.13, 3.6.4.4, 3.6.3.33, 3.6.3.46, 3.6.3.25, 3.6.3.34, 3.6.3.36, 3.6.1.3, 3.6.3.37, 3.6.4.12, 3.6.4.8, 3.6.3.18, 3.6.3.53, 3.6.4.2, 3.6.3.23, 3.6.3.29, 3.6.3.16, 3.6.3.20, 3.6.3.49, 3.6.3.2, 3.6.4.3, 3.6.3.41, 3.6.1.8, 3.6.4.9, 3.6.3.50, 3.6.3.10, 3.6.3.44, 3.6.4.1, 3.6.3.54, 3.6.3.1, 3.6.3.21, 3.6.3.40, 3.6.3.19, 3.6.3.32, 3.6.3.11, 3.6.3.9, 3.6.4.10, 3.6.3.6, 3.6.4.7, 3.6.3.4, 3.6.4.5, 3.6.3.31, 3.6.3.17, 3.6.3.12, 3.6.1.15, 3.6.3.35, 3.6.3.24, 3.6.4.6, 3.6.3.39, 3.6.3.5, 3.6.3.51, 3.6.3.14, 3.6.3.15, 3.6.3.52, 3.6.3.47, 3.6.3.30
   ATP + H2O -> ADP + Phosphate + H+  (cytosol)

35. AMP phosphoribohydrolase, EC 3.2.2.4
   H2O + AMP -> ribose-5-phosphate + Adenine  (cytosol)

36. Adenine aminohydrolase, EC 3.5.4.2
   H2O + H+ + Adenine -> NH3 + HYXN  (cytosol)
   Genes: bin27.fa_assembly.RAST.CDS.1724 and bin27.fa_assembly.RAST.CDS.1724_mRNA

37. ATP:GDP phosphotransferase, EC 2.7.4.6
   ATP + GDP -> ADP + GTP  (cytosol)

38. Adenosine:phosphate alpha-D-ribosyltransferase, EC 2.4.2.1
   Phosphate + Adenosine -> Adenine + Ribose 1-phosphate  (cytosol)

Genes: bin27.fa_assembly.RAST.CDS.2745, bin27.fa_assembly.RAST.CDS.2249, bin27.fa_assembly.RAST.CDS.2249_mRNA, bin27.fa_assembly.RAST.CDS.1956, bin27.fa_assembly.RAST.CDS.1062, bin27.fa_assembly.RAST.CDS.2615, bin27.fa_assembly.RAST.CDS.2615_mRNA, bin27.fa_assembly.RAST.CDS.1792, bin27.fa_assembly.RAST.CDS.1792_mRNA, bin27.fa_assembly.RAST.CDS.793_mRNA, bin27.fa_assembly.RAST.CDS.793, bin27.fa_assembly.RAST.CDS.1724, bin27.fa_assembly.RAST.CDS.1724_mRNA, bin27.fa_assembly.RAST.CDS.1957, bin27.fa_assembly.RAST.CDS.1957_mRNA, bin27.fa_assembly.RAST.CDS.1250_mRNA, bin27.fa_assembly.RAST.CDS.1250, bin27.fa_assembly.RAST.CDS.3011, bin27.fa_assembly.RAST.CDS.3011_mRNA, bin27.fa_assembly.RAST.CDS.2487_mRNA, bin27.fa_assembly.RAST.CDS.2486, bin27.fa_assembly.RAST.CDS.2486_mRNA, bin27.fa_assembly.RAST.CDS.2487, bin27.fa_assembly.RAST.CDS.6, bin27.fa_assembly.RAST.CDS.1408, bin27.fa_assembly.RAST.CDS.1408_mRNA, bin27.fa_assembly.RAST.CDS.1338, bin27.fa_assembly.RAST.CDS.1338_mRNA, bin27.fa_assembly.RAST.CDS.1711_mRNA, bin27.fa_assembly.RAST.CDS.1711, bin27.fa_assembly.RAST.CDS.532, bin27.fa_assembly.RAST.CDS.532_mRNA, bin27.fa_assembly.RAST.CDS.1668_mRNA, bin27.fa_assembly.RAST.CDS.1668, bin27.fa_assembly.RAST.CDS.613_mRNA, bin27.fa_assembly.RAST.CDS.612, bin27.fa_assembly.RAST.CDS.1771, bin27.fa_assembly.RAST.CDS.611, bin27.fa_assembly.RAST.CDS.613, bin27.fa_assembly.RAST.CDS.3077, bin27.fa_assembly.RAST.CDS.612_mRNA, bin27.fa_assembly.RAST.CDS.611_mRNA, bin27.fa_assembly.RAST.CDS.3077_mRNA, bin27.fa_assembly.RAST.CDS.1536, bin27.fa_assembly.RAST.CDS.1901, bin27.fa_assembly.RAST.CDS.2272, bin27.fa_assembly.RAST.CDS.2272_mRNA, bin27.fa_assembly.RAST.CDS.2634, bin27.fa_assembly.RAST.CDS.2634_mRNA, bin27.fa_assembly.RAST.CDS.2971_mRNA, bin27.fa_assembly.RAST.CDS.2971

Subsystem: Purine metabolism